UTP and CTP de novo biosynthesis in an organism or community that the file does not name
Subsystem of SRR22360824_bin.10 (ParkinsonLab/Chicken_microbiome), a genome-scale metabolic model of an organism or community that the file does not name. It holds 17 reactions and 3 genes.

1. ATP:2'-deoxy-5-hydroxymethylcytidine-5'-diphosphate phosphotransferase, EC 2.7.4.6
   ATP + 2'-Deoxy-5-hydroxymethylcytidine-5'-diphosphate <=> ADP + 2'-Deoxy-5-hydroxymethylcytidine-5'-triphosphate  (cytosol)
   Genes: k141_207491_2352_2978
   KEGG R00139; MetaNetX MNXR106405

2. ATP:UDP phosphotransferase, EC 2.7.4.6
   ATP + UDP <=> ADP + UTP  (cytosol)
   Genes: k141_207491_2352_2978
   KEGG R00156; MetaNetX MNXR101935

3. UTP:ammonia ligase(ADP-forming), EC 6.3.4.2
   ATP + NH3 + UTP => Phosphate + 2 H+ + ADP + CTP  (cytosol)
   Genes: k141_86337_1_1368
   KEGG R00571; MetaNetX MNXR96944

4. ATP:CDP phosphotransferase, EC 2.7.4.6
   ATP + CDP <=> ADP + CTP  (cytosol)
   Genes: k141_207491_2352_2978
   KEGG R00570; MetaNetX MNXR101936

5. UTP:L-glutamine amido-ligase (ADP-forming), EC 6.3.4.2
   H2O + ATP + UTP + L-Glutamine => Phosphate + 2 H+ + ADP + L-Glutamate + CTP  (cytosol)
   Genes: k141_86337_1_1368
   KEGG R00573; MetaNetX MNXR96945

6. ATP:UMP phosphotransferase, EC 2.7.4.22, 2.7.4.14, 2.7.4.5
   H+ + ATP + UMP <=> ADP + UDP  (cytosol)
   Genes: k141_126511_3184_2624
   KEGG R00158; MetaNetX MNXR105118

7. ATP:GDP phosphotransferase, EC 2.7.4.6
   ATP + GDP <=> ADP + GTP  (cytosol)
   Genes: k141_207491_2352_2978
   KEGG R00330; MetaNetX MNXR96119

8. ATP:nucleoside-diphosphate phosphotransferase, EC 2.7.4.6
   ATP + NDP <=> ADP + NTP  (cytosol)
   Genes: k141_207491_2352_2978
   KEGG R00331; MetaNetX MNXR106478

9. ATP:CMP phosphotransferase, EC 2.7.4.22, 2.7.4.14, 2.7.4.5
   H+ + ATP + CMP => ADP + CDP  (cytosol)
   Genes: k141_126511_3184_2624
   KEGG R00512; MetaNetX MNXR97047

10. ATP:IDP phosphotransferase, EC 2.7.4.6
   ATP + IDP <=> ADP + ITP  (cytosol)
   Genes: k141_207491_2352_2978
   KEGG R00722; MetaNetX MNXR101941

11. ATP:dADP phosphotransferase, EC 2.7.4.6
   ATP + dADP <=> ADP + dATP  (cytosol)
   Genes: k141_207491_2352_2978
   KEGG R01137; MetaNetX MNXR101940

12. ATP:dCMP phosphotransferase, EC 2.7.4.22, 2.7.4.14, 2.7.4.5
   H+ + ATP + dCMP <=> ADP + dCDP  (cytosol)
   Genes: k141_126511_3184_2624
   KEGG R01665; MetaNetX MNXR97053

13. ATP:dCDP phosphotransferase, EC 2.7.4.6
   ATP + dCDP <=> ADP + dCTP  (cytosol)
   Genes: k141_207491_2352_2978
   KEGG R02326; MetaNetX MNXR101939

14. ATP:dGDP phosphotransferase, EC 2.7.4.6
   ATP + dGDP <=> ADP + dGTP  (cytosol)
   Genes: k141_207491_2352_2978
   KEGG R01857; MetaNetX MNXR96118

15. ATP:dTDP phosphotransferase, EC 2.7.4.6
   ATP + dTDP <=> ADP + TTP  (cytosol)
   Genes: k141_207491_2352_2978
   KEGG R02093; MetaNetX MNXR101937

16. ATP:dUDP phosphotransferase, EC 2.7.4.6
   ATP + dUDP <=> ADP + dUTP  (cytosol)
   Genes: k141_207491_2352_2978
   KEGG R02331; MetaNetX MNXR101938

17. ATP:dIDP phosphotransferase, EC 2.7.4.6
   ATP + dIDP <=> ADP + dITP  (cytosol)
   Genes: k141_207491_2352_2978
   KEGG R03530; MetaNetX MNXR101934